MALME_3M (SysBioChalmers/EnzymeConstrained_humanModels): Vitamin B12 metabolism
Organism: Homo sapiens
3 reactions and 2 genes.

- 2 aquacob(III)alamin + NADH => 2 cob(II)alamin + H+ + 2 H2O + NAD+ in the cytosol. HMR_8613, no gene assigned.
- cob(II)alamin + NADH <=> cob(I)alamin + H+ + NAD+ in the mitochondria. HMR_8615 (EC 2.5.1.17), encoded by MMAB or ENSG00000151611.
- ATP + cob(I)alamin + H+ <=> cobamide-coenzyme + triphosphate in the mitochondria. HMR_8616 (EC 2.5.1.17), encoded by MMAB or ENSG00000151611.

Genes: MMAB, ENSG00000151611